One subsystem of universe_bacteria (cdanielmachado/carveme), a genome-scale metabolic model of an organism or community that the file does not name: 3 reactions.
The model file names no subsystems; reactions are grouped by the subsystem or pathway that their identifiers have in BiGG, VMH, KEGG or MetaCyc, so a group may be only a fragment of its pathway.

reaction | equation | compartment | EC | gene rule | PMID
Hydroxylamine reductase | 2 H+ + Hydroxylamine + NADH <-> H2O + NAD+ + Ammonium | cytosol | 1.7.1.10, 1.7.99.1 | - | -
NAR_syn_2 | Reduced ferredoxin + 2 H+ + Nitrate -> Oxidized ferredoxin + H2O + Nitrite | cytosol | - | - | -
NTRARz | Nitrate + Reduced thioredoxin -> H2O + Nitrite + Oxidized thioredoxin | cytosol | - | - | -

Subsystem: Nitrite metabolism